Xylene degradation in Escherichia coli O1:K1 / APEC
Subsystem of Path2Models BMID000000140264, a genome-scale metabolic model of Escherichia coli O1:K1 / APEC. It holds 2 reactions and 3 genes.
The model assigns no subsystems; reactions are grouped by the KEGG pathway of their KEGG reaction, so a group may be only a fragment of its pathway. Arrows are two-way because the pipeline did not curate directions.

1. acetaldehyde:NAD+ oxidoreductase (CoA-acetylating) (MNXR353_i), EC 1.2.1.10
   H(+) + NADH(2-) + acetyl-CoA(4-) ⇌ CoA + acetaldehyde + NAD(+)  (intracellular)
   Genes: APECO1_355 or APECO1_4102

2. propanal:NAD+ oxidoreductase (CoA-acylating) (MNXR3606_i), EC 1.2.1.10, 1.2.1.27
   H(+) + NADH(2-) + propionyl-CoA(4-) ⇌ CoA + NAD(+) + propanal  (intracellular)
   Genes: APECO1_2291

Genes: APECO1_355, APECO1_4102, APECO1_2291